One subsystem of Lactobacillus fermentum strain 90 TC-4 (Tjmoutinho/Lactobacillus), a genome-scale metabolic model of Limosilactobacillus fermentum: 6 reactions and 4 genes.
The model file names no subsystems; reactions are grouped by the subsystem or pathway that their identifiers have in BiGG, VMH, KEGG or MetaCyc, so a group may be only a fragment of its pathway.

1. (2S,3S)-3-hydroxy-2-methylbutanoyl-CoA:NAD+ oxidoreductase, EC 1.1.1.178, 1.1.1.35
   NAD + 2-methyl-3-hydroxy-butyryl-CoA ⇌ NADH + H+ + 2-Methylacetoacetyl-CoA  (cytosol)
   Genes: 1613__SBML_DOT*SBML_DOT__peg_._1745 or 1613__SBML_DOT*SBML_DOT__peg_._1745

2. acetyl-CoA:propanoyl-CoA 2-C-acetyltransferase, EC 2.3.1.16, 2.3.1.9
   Acetyl-CoA + Propionyl-CoA ⇌ CoA + 2-Methylacetoacetyl-CoA  (cytosol)
   Genes: 1613__SBML_DOT*SBML_DOT__peg_._1755

3. L-Isoleucine:2-oxoglutarate aminotransferase, EC 2.6.1.42
   2-Oxoglutarate + L-Isoleucine ⇌ L-Glutamate + 3MOP  (cytosol)
   Genes: 1613__SBML_DOT*SBML_DOT__peg_._1623 or 1613__SBML_DOT*SBML_DOT__peg_._1929

4. L-Valine:2-oxoglutarate aminotransferase, EC 2.6.1.42, 2.6.1.6
   2-Oxoglutarate + L-Valine ⇌ L-Glutamate + 3-Methyl-2-oxobutanoate  (cytosol)
   Genes: 1613__SBML_DOT*SBML_DOT__peg_._1623 or 1613__SBML_DOT*SBML_DOT__peg_._1929

5. L-Leucine:2-oxoglutarate aminotransferase, EC 2.6.1.42, 2.6.1.6, 2.6.1.67
   2-Oxoglutarate + L-Leucine ⇌ L-Glutamate + 4MOP  (cytosol)
   Genes: 1613__SBML_DOT*SBML_DOT__peg_._1623 or 1613__SBML_DOT*SBML_DOT__peg_._1929

6. (2S,3S)-3-Hydroxy-2-methylbutanoyl-CoA hydro-liase, EC 4.2.1.17
   2-methyl-3-hydroxy-butyryl-CoA → H2O + Tiglyl-CoA  (cytosol)

Subsystem: Valine, leucine and isoleucine degradation